Pyrimidine catabolism in an organism or community that the file does not name
Subsystem of SRR9205699.asm1 (Gibbons-Lab/2021_microbiome_course_data), a genome-scale metabolic model of an organism or community that the file does not name. It holds 4 reactions and 2 genes.
The model file names no subsystems; reactions are grouped by the subsystem or pathway that their identifiers have in BiGG, VMH, KEGG or MetaCyc, so a group may be only a fragment of its pathway.

1. Dihydropyrimidinase (dihydrothymine) (DHPM2), EC 3.5.2.2
   5,6-Dihydrothymine + H2O => 3-Ureidoisobutyrate + H+  (cytosol)
   Genes: k141_1_12

2. Beta-ureidopropionase (D-3-amino-isobutanoate forming) (BUP2)
   3-Ureidoisobutyrate + H2O + 2 H+ => D-3-Amino-isobutanoate + CO2 + Ammonium  (cytosol)

3. Dihydrouracil dehydrogenase (NADP) (DURAD), EC 1.3.1.2
   5,6-dihydrouracil + NADP+ <=> H+ + NADPH + Uracil  (cytosol)
   Genes: k141_1_8

4. Dihydrothymin dehydrogenase (NADP) (DURAD2), EC 1.3.1.2
   5,6-Dihydrothymine + NADP+ <=> H+ + NADPH + Thymine  (cytosol)
   Genes: k141_1_8